Glycolysis/gluconeogenesis in an organism or community that the file does not name
Subsystem of Multi-compartment Sulcia-Zinderia-Clastoptera model (na423/symbiosis_Warburg), a genome-scale metabolic model of an organism or community that the file does not name. It holds 4 reactions and 3 genes.

1. SUL_PFK, EC 2.7.1.11
   ATP + D-Fructose 6-phosphate -> ADP + D-Fructose 1,6-bisphosphate + H+  (sulcia)
   Genes: SMCARI_278

2. SUL_FBA, EC 4.1.2.13
   D-Fructose 1,6-bisphosphate <-> Dihydroxyacetone phosphate + Glyceraldehyde 3-phosphate  (sulcia)
   Genes: SMCARI_230

3. SUL_GAPD, EC 1.2.1.12
   Glyceraldehyde 3-phosphate + NAD+ + Phosphate <-> 3-Phospho-D-glyceroyl phosphate + H+ + NADH  (sulcia)
   Genes: SMCARI_279

4. CLA_LDH_L, EC 1.1.1.27
   H+ + NADH + Pyruvate <-> L-Lactate + NAD+  (clastoptera)

Genes: SMCARI_278, SMCARI_230, SMCARI_279